pyrimidine deoxyribonucleotide phosphorylation in Fusobacterium periodonticum
Subsystem of Generated by homology with MetaCyc database (JunGeng/Microbiota-D3), a genome-scale metabolic model of Fusobacterium periodonticum. It holds 3 reactions and 2 genes.

1. dTDP kinase (DTDPKIN-RXN), EC 2.7.4.6
   ATP + dTDP -> ADP + dTTP  (system)
   Genes: WP_081585605.1
   Rhea 27683; KEGG R02093

2. dCMP kinase (RXN-7913), EC 2.7.4.25, 2.7.4.14, 2.7.4.13
   ATP + dCMP -> ADP + dCDP  (system)
   Genes: WP_008793972.1
   Rhea 25095; KEGG R01665

3. dCDP kinase (DCDPKIN-RXN), EC 2.7.4.6
   ATP + dCDP -> ADP + dCTP  (system)
   Genes: WP_081585605.1
   Rhea 27679; KEGG R02326